One subsystem of SRR9222049.asm1 (Gibbons-Lab/2021_microbiome_course_data), a genome-scale metabolic model of an organism or community that the file does not name: 7 reactions and 4 genes.
The model file names no subsystems; reactions are grouped by the subsystem or pathway that their identifiers have in BiGG, VMH, KEGG or MetaCyc, so a group may be only a fragment of its pathway.

1. Hydroxymethylglutaryl CoA reductase, EC 1.1.1.34
   CoA + R Mevalonate + 2 NADP+ <-> 2 H+ + Hydroxymethylglutaryl CoA + 2 NADPH  (cytosol)
   Genes: k141_30_21
   MetaNetX MNXR100659

2. Mevalonate kinase  atp, EC 2.7.1.36
   ATP + R Mevalonate -> R 5 Phosphomevalonate + ADP + H+  (cytosol)
   Genes: k141_30_27
   Rhea 17065, 17066; KEGG R02245; MetaNetX MNXR101495

3. Phosphomevalonate kinase, EC 2.7.4.2
   R 5 Phosphomevalonate + ATP -> R 5 Diphosphomevalonate + ADP  (cytosol)
   Genes: k141_30_25
   Rhea 16341, 16342; KEGG R03245; MetaNetX MNXR103043

4. Diphosphomevalonate decarboxylase, EC 4.1.1.33
   R 5 Diphosphomevalonate + ATP -> ADP + CO2 + Isopentenyl diphosphate + Phosphate  (cytosol)
   Genes: k141_30_26
   Rhea 23732, 23733; KEGG R01121; MetaNetX MNXR97776

5. Mevalonate kinase  ctp, EC 2.7.1.36
   CTP + R Mevalonate -> R 5 Phosphomevalonate + CDP + H+  (cytosol)
   Genes: k141_30_27
   MetaNetX MNXR101496

6. Mevalonate kinase  gtp, EC 2.7.1.36
   GTP + R Mevalonate -> R 5 Phosphomevalonate + GDP + H+  (cytosol)
   Genes: k141_30_27
   MetaNetX MNXR101497

7. Mevalonate kinase  utp, EC 2.7.1.36
   R Mevalonate + UTP -> R 5 Phosphomevalonate + H+ + UDP  (cytosol)
   Genes: k141_30_27
   MetaNetX MNXR101498

Genes: k141_30_26, k141_30_21, k141_30_27, k141_30_25

Subsystem: Sterol Biosynthesis